Citrate cycle (TCA cycle) in Zea mays
Subsystem of all_models_refined (auz107/DS_Lab), a genome-scale metabolic model of Zea mays. It holds 15 reactions and 18 genes.
The model file names no subsystems; reactions are grouped by the subsystem or pathway that their identifiers have in BiGG, VMH, KEGG or MetaCyc, so a group may be only a fragment of its pathway.

1. oxalosuccinate carboxy-lyase (2-oxoglutarate-forming)
   H+ + Oxalosuccinate <=> CO2 + 2-Oxoglutarate  (cytosol)
   Genes: LOC541913

2. (S)-malate:NAD+ oxidoreductase
   NAD+ + (S)-Malate => H+ + NADH + Oxaloacetate  (cytosol)
   Genes: LOC103647398

3. (S)-malate:NAD+ oxidoreductase
   NAD+ + (S)-Malate <=> H+ + NADH + Oxaloacetate  (mitochondrion)
   Genes: LOC100279194

4. acetyl-CoA:oxaloacetate C-acetyltransferase (thioester-hydrolysing)
   H+ + CoA + Citrate <=> H2O + Acetyl-CoA + Oxaloacetate  (mitochondrion)
   Genes: LOC103646265

5. (S)-malate:NAD+ oxidoreductase
   NAD+ + (S)-Malate <=> H+ + NADH + Oxaloacetate  (compartment p)
   Genes: LOC100279194

6. (S)-malate:NAD+ oxidoreductase
   (S)-Malate + NAD+ <=> Oxaloacetate + NADH + H+  (compartment x)
   Genes: LOC101202696 or LOC101202696

7. acetyl-CoA:oxaloacetate C-acetyltransferase (thioester-hydrolysing)
   CoA + H+ + Citrate <=> H2O + Acetyl-CoA + Oxaloacetate  (compartment x)
   Genes: LOC103631953 or LOC103639438

8. acetyl-CoA:oxaloacetate C-acetyltransferase [(pro-S)-carboxymethyl-forming, ADP-phosphorylating]
   ATP + CoA + Citrate => Orthophosphate + ADP + H+ + Acetyl-CoA + Oxaloacetate  (cytosol)
   Genes: LOC101202696

9. Succinate:CoA ligase (GDP-forming)
   CoA + GTP + Succinate <=> Orthophosphate + GDP + Succinyl-CoA  (cytosol)
   Genes: LOC103650025

10. (S)-malate hydro-lyase (fumarate-forming)
   (S)-Malate <=> H2O + Fumarate  (mitochondrion)
   Genes: AC197705.4_FG

11. isocitrate hydro-lyase (cis-aconitate-forming)
   Isocitrate <=> H2O + cis-Aconitate  (compartment x)
   Genes: [(LOC606722 and LOC103625743) and (GRMZM2G171383 and GRMZM2G171383 and GRMZM2G171383 and GRMZM2G171383)] or LOC606722

12. Succinate:ubiquinone oxidoreductase
   Succinate + Ubiquinone => Fumarate + Ubiquinol  (cytosol)

13. succinyl-CoA:enzyme N6-(dihydrolipoyl)lysine S-succinyltransferase
   Enzyme N6-(dihydrolipoyl)lysine + Succinyl-CoA <=> CoA + [Dihydrolipoyllysine-residue succinyltransferase]  (mitochondrion)
   Genes: LOC100281708

14. 2-Oxoglutarate:Thiamin diphosphate 2-oxidoreductase(decarboxylating
   H+ + 2-Oxoglutarate + Thiamin diphosphate => CO2 + 3-Carboxy-1-hydroxypropyl-ThPP  (mitochondrion)
   Genes: LOC103648617 or LOC100283790

15. 3-Carboxy-1-hydroxypropyl-ThPP:lipoamde
   3-Carboxy-1-hydroxypropyl-ThPP + Enzyme N6-(lipoyl)lysine => Thiamin diphosphate + [Dihydrolipoyllysine-residue succinyltransferase]  (mitochondrion)
   Genes: lox10

Genes: LOC541913, LOC103647398, LOC100279194, LOC101202696, LOC103646265, LOC103631953, LOC103639438, LOC103650025, LOC103648617, LOC100283790, AC197705.4_FG, [, LOC606722, LOC103625743, GRMZM2G171383, ], LOC100281708, lox10